A KEGG organism pathway
Organism: Brevundimonas nasdae (Prokaryotes > Bacteria > Alphaproteobacteria > Brevundimonas)
Derived from the reference map by orthology, which does not show that the pathway is active here.

Reaction sequence 1
1. Acetyl-[acyl-carrier protein] + Malonyl-[acyl-carrier protein] => Acetoacetyl-[acp]. Acetyl-[acyl-carrier protein] + Malonyl-[acyl-carrier protein] <=> Acetoacetyl-[acp] + CO2 + Acyl-carrier protein (R04355, EC 2.3.1.179, 2.3.1.41). Catalysed by 3-oxoacyl-[acyl-carrier-protein] synthase I: fabB (KWG56_15430); 3-oxoacyl-[acyl-carrier-protein] synthase II: fabF (KWG56_03775).
2. Acetoacetyl-[acp] => (3R)-3-Hydroxybutanoyl-[acyl-carrier protein]. (3R)-3-Hydroxybutanoyl-[acyl-carrier protein] + NADP+ <=> Acetoacetyl-[acp] + NADPH + H+ (R04533, EC 1.1.1.100). Catalysed by 3-oxoacyl-[acyl-carrier protein] reductase: fabG (KWG56_03765), KWG56_09905, KWG56_10935, KWG56_15285, KWG56_16510.
3. (3R)-3-Hydroxybutanoyl-[acyl-carrier protein] => But-2-enoyl-[acyl-carrier protein]. (3R)-3-Hydroxybutanoyl-[acyl-carrier protein] <=> But-2-enoyl-[acyl-carrier protein] + H2O (R04428, EC 4.2.1.59). Catalysed by 3-hydroxyacyl-[acyl-carrier protein] dehydratase / trans-2-decenoyl-[acyl-carrier protein] isomerase: fabA (KWG56_15435); 3-hydroxyacyl-[acyl-carrier-protein] dehydratase: fabZ (KWG56_04790).
4. But-2-enoyl-[acyl-carrier protein] => Butyryl-[acp]. Butyryl-[acp] + NAD+ <=> But-2-enoyl-[acyl-carrier protein] + NADH + H+ (R04429, EC 1.3.1.9). Catalysed by enoyl-[acyl-carrier protein] reductase I: KWG56_17080. Alternatively: Butyryl-[acp] + NADP+ <=> But-2-enoyl-[acyl-carrier protein] + NADPH + H+ (R04430, EC 1.3.1.10). Catalysed by enoyl-[acyl-carrier protein] reductase I: KWG56_17080.
5. Butyryl-[acp] + Malonyl-[acyl-carrier protein] => 3-Oxohexanoyl-[acp]. Butyryl-[acp] + Malonyl-[acyl-carrier protein] <=> 3-Oxohexanoyl-[acp] + CO2 + Acyl-carrier protein (R04952, EC 2.3.1.179, 2.3.1.41). Catalysed by 3-oxoacyl-[acyl-carrier-protein] synthase I: fabB; 3-oxoacyl-[acyl-carrier-protein] synthase II: fabF.
6. 3-Oxohexanoyl-[acp] => (3R)-3-Hydroxyhexanoyl-[acyl-carrier protein]. (3R)-3-Hydroxyhexanoyl-[acyl-carrier protein] + NADP+ <=> 3-Oxohexanoyl-[acp] + NADPH + H+ (R04953, EC 1.1.1.100). Catalysed by 3-oxoacyl-[acyl-carrier protein] reductase: fabG, KWG56_09905, KWG56_10935, KWG56_15285, KWG56_16510.
7. (3R)-3-Hydroxyhexanoyl-[acyl-carrier protein] => trans-Hex-2-enoyl-[acp]. (3R)-3-Hydroxyhexanoyl-[acyl-carrier protein] <=> trans-Hex-2-enoyl-[acp] + H2O (R04954, EC 4.2.1.59). Catalysed by 3-hydroxyacyl-[acyl-carrier protein] dehydratase / trans-2-decenoyl-[acyl-carrier protein] isomerase: fabA; 3-hydroxyacyl-[acyl-carrier-protein] dehydratase: fabZ.
8. trans-Hex-2-enoyl-[acp] => Hexanoyl-[acp]. Hexanoyl-[acp] + NAD+ <=> trans-Hex-2-enoyl-[acp] + NADH + H+ (R04955, EC 1.3.1.9). Catalysed by enoyl-[acyl-carrier protein] reductase I: KWG56_17080. Alternatively: Hexanoyl-[acp] + NADP+ <=> trans-Hex-2-enoyl-[acp] + NADPH + H+ (R04956, EC 1.3.1.10). Catalysed by enoyl-[acyl-carrier protein] reductase I: KWG56_17080.
9. Hexanoyl-[acp] + Malonyl-[acyl-carrier protein] => 3-Oxooctanoyl-[acp]. Hexanoyl-[acp] + Malonyl-[acyl-carrier protein] <=> 3-Oxooctanoyl-[acp] + CO2 + Acyl-carrier protein (R04957, EC 2.3.1.179, 2.3.1.41). Catalysed by 3-oxoacyl-[acyl-carrier-protein] synthase I: fabB; 3-oxoacyl-[acyl-carrier-protein] synthase II: fabF.
10. 3-Oxooctanoyl-[acp] => (3R)-3-Hydroxyoctanoyl-[acyl-carrier protein]. (3R)-3-Hydroxyoctanoyl-[acyl-carrier protein] + NADP+ <=> 3-Oxooctanoyl-[acp] + NADPH + H+ (R04536, EC 1.1.1.100). Catalysed by 3-oxoacyl-[acyl-carrier protein] reductase: fabG, KWG56_09905, KWG56_10935, KWG56_15285, KWG56_16510.
11. (3R)-3-Hydroxyoctanoyl-[acyl-carrier protein] => trans-Oct-2-enoyl-[acp]. (3R)-3-Hydroxyoctanoyl-[acyl-carrier protein] <=> trans-Oct-2-enoyl-[acp] + H2O (R04537, EC 4.2.1.59). Catalysed by 3-hydroxyacyl-[acyl-carrier protein] dehydratase / trans-2-decenoyl-[acyl-carrier protein] isomerase: fabA; 3-hydroxyacyl-[acyl-carrier-protein] dehydratase: fabZ.
12. trans-Oct-2-enoyl-[acp] => Octanoyl-[acp]. Octanoyl-[acp] + NAD+ <=> trans-Oct-2-enoyl-[acp] + NADH + H+ (R04958, EC 1.3.1.9). Catalysed by enoyl-[acyl-carrier protein] reductase I: KWG56_17080. Alternatively: Octanoyl-[acp] + NADP+ <=> trans-Oct-2-enoyl-[acp] + NADPH + H+ (R04959, EC 1.3.1.10). Catalysed by enoyl-[acyl-carrier protein] reductase I: KWG56_17080.
13. Octanoyl-[acp] + Malonyl-[acyl-carrier protein] => 3-Oxodecanoyl-[acp]. Octanoyl-[acp] + Malonyl-[acyl-carrier protein] <=> 3-Oxodecanoyl-[acp] + CO2 + Acyl-carrier protein (R04960, EC 2.3.1.179, 2.3.1.41). Catalysed by 3-oxoacyl-[acyl-carrier-protein] synthase I: fabB; 3-oxoacyl-[acyl-carrier-protein] synthase II: fabF.
14. 3-Oxodecanoyl-[acp] => (3R)-3-Hydroxydecanoyl-[acyl-carrier protein]. (3R)-3-Hydroxydecanoyl-[acyl-carrier protein] + NADP+ <=> 3-Oxodecanoyl-[acp] + NADPH (R04534, EC 1.1.1.100). Catalysed by 3-oxoacyl-[acyl-carrier protein] reductase: fabG, KWG56_09905, KWG56_10935, KWG56_15285, KWG56_16510.
15. (3R)-3-Hydroxydecanoyl-[acyl-carrier protein] => trans-Dec-2-enoyl-[acp]. (3R)-3-Hydroxydecanoyl-[acyl-carrier protein] <=> trans-Dec-2-enoyl-[acp] + H2O (R04535, EC 4.2.1.59). Catalysed by 3-hydroxyacyl-[acyl-carrier protein] dehydratase / trans-2-decenoyl-[acyl-carrier protein] isomerase: fabA; 3-hydroxyacyl-[acyl-carrier-protein] dehydratase: fabZ.
16. trans-Dec-2-enoyl-[acp] => Decanoyl-[acp]. Decanoyl-[acp] + NAD+ <=> trans-Dec-2-enoyl-[acp] + NADH + H+ (R04961, EC 1.3.1.9). Catalysed by enoyl-[acyl-carrier protein] reductase I: KWG56_17080. Alternatively: Decanoyl-[acp] + NADP+ <=> trans-Dec-2-enoyl-[acp] + NADPH + H+ (R04962, EC 1.3.1.10). Catalysed by enoyl-[acyl-carrier protein] reductase I: KWG56_17080.
17. Decanoyl-[acp] + Malonyl-[acyl-carrier protein] => 3-Oxododecanoyl-[acp]. Decanoyl-[acp] + Malonyl-[acyl-carrier protein] <=> 3-Oxododecanoyl-[acp] + CO2 + Acyl-carrier protein (R04963, EC 2.3.1.179, 2.3.1.41). Catalysed by 3-oxoacyl-[acyl-carrier-protein] synthase I: fabB; 3-oxoacyl-[acyl-carrier-protein] synthase II: fabF.
18. 3-Oxododecanoyl-[acp] => (3R)-3-Hydroxydodecanoyl-[acyl-carrier protein]. (3R)-3-Hydroxydodecanoyl-[acyl-carrier protein] + NADP+ <=> 3-Oxododecanoyl-[acp] + NADPH + H+ (R04964, EC 1.1.1.100). Catalysed by 3-oxoacyl-[acyl-carrier protein] reductase: fabG, KWG56_09905, KWG56_10935, KWG56_15285, KWG56_16510.
19. (3R)-3-Hydroxydodecanoyl-[acyl-carrier protein] => trans-Dodec-2-enoyl-[acp]. (3R)-3-Hydroxydodecanoyl-[acyl-carrier protein] <=> trans-Dodec-2-enoyl-[acp] + H2O (R04965, EC 4.2.1.59). Catalysed by 3-hydroxyacyl-[acyl-carrier protein] dehydratase / trans-2-decenoyl-[acyl-carrier protein] isomerase: fabA; 3-hydroxyacyl-[acyl-carrier-protein] dehydratase: fabZ.
20. trans-Dodec-2-enoyl-[acp] => Dodecanoyl-[acyl-carrier protein]. Dodecanoyl-[acyl-carrier protein] + NAD+ <=> trans-Dodec-2-enoyl-[acp] + NADH + H+ (R04724, EC 1.3.1.9). Catalysed by enoyl-[acyl-carrier protein] reductase I: KWG56_17080. Alternatively: Dodecanoyl-[acyl-carrier protein] + NADP+ <=> trans-Dodec-2-enoyl-[acp] + NADPH + H+ (R04725, EC 1.3.1.10). Catalysed by enoyl-[acyl-carrier protein] reductase I: KWG56_17080.
21. Dodecanoyl-[acyl-carrier protein] + Malonyl-[acyl-carrier protein] => 3-Oxotetradecanoyl-[acp]. Dodecanoyl-[acyl-carrier protein] + Malonyl-[acyl-carrier protein] <=> 3-Oxotetradecanoyl-[acp] + CO2 + Acyl-carrier protein (R04726, EC 2.3.1.179, 2.3.1.41). Catalysed by 3-oxoacyl-[acyl-carrier-protein] synthase I: fabB; 3-oxoacyl-[acyl-carrier-protein] synthase II: fabF.
22. 3-Oxotetradecanoyl-[acp] => (3R)-3-Hydroxytetradecanoyl-[acyl-carrier protein]. (3R)-3-Hydroxytetradecanoyl-[acyl-carrier protein] + NADP+ <=> 3-Oxotetradecanoyl-[acp] + NADPH + H+ (R04566, EC 1.1.1.100). Catalysed by 3-oxoacyl-[acyl-carrier protein] reductase: fabG, KWG56_09905, KWG56_10935, KWG56_15285, KWG56_16510.
23. (3R)-3-Hydroxytetradecanoyl-[acyl-carrier protein] => trans-Tetradec-2-enoyl-[acp]. (3R)-3-Hydroxytetradecanoyl-[acyl-carrier protein] <=> trans-Tetradec-2-enoyl-[acp] + H2O (R04568, EC 4.2.1.59). Catalysed by 3-hydroxyacyl-[acyl-carrier protein] dehydratase / trans-2-decenoyl-[acyl-carrier protein] isomerase: fabA; 3-hydroxyacyl-[acyl-carrier-protein] dehydratase: fabZ.
24. trans-Tetradec-2-enoyl-[acp] => Tetradecanoyl-[acp]. Tetradecanoyl-[acp] + NAD+ <=> trans-Tetradec-2-enoyl-[acp] + NADH + H+ (R04966, EC 1.3.1.9). Catalysed by enoyl-[acyl-carrier protein] reductase I: KWG56_17080. Alternatively: Tetradecanoyl-[acp] + NADP+ <=> trans-Tetradec-2-enoyl-[acp] + NADPH + H+ (R04967, EC 1.3.1.10). Catalysed by enoyl-[acyl-carrier protein] reductase I: KWG56_17080.
25. Tetradecanoyl-[acp] + Malonyl-[acyl-carrier protein] => 3-Oxohexadecanoyl-[acp]. Tetradecanoyl-[acp] + Malonyl-[acyl-carrier protein] <=> 3-Oxohexadecanoyl-[acp] + CO2 + Acyl-carrier protein (R04968, EC 2.3.1.179, 2.3.1.41). Catalysed by 3-oxoacyl-[acyl-carrier-protein] synthase I: fabB; 3-oxoacyl-[acyl-carrier-protein] synthase II: fabF.
26. 3-Oxohexadecanoyl-[acp] => (3R)-3-Hydroxypalmitoyl-[acyl-carrier protein]. (3R)-3-Hydroxypalmitoyl-[acyl-carrier protein] + NADP+ <=> 3-Oxohexadecanoyl-[acp] + NADPH + H+ (R04543, EC 1.1.1.100). Catalysed by 3-oxoacyl-[acyl-carrier protein] reductase: fabG, KWG56_09905, KWG56_10935, KWG56_15285, KWG56_16510.
27. (3R)-3-Hydroxypalmitoyl-[acyl-carrier protein] => trans-Hexadec-2-enoyl-[acp]. (3R)-3-Hydroxypalmitoyl-[acyl-carrier protein] <=> trans-Hexadec-2-enoyl-[acp] + H2O (R04544, EC 4.2.1.59). Catalysed by 3-hydroxyacyl-[acyl-carrier protein] dehydratase / trans-2-decenoyl-[acyl-carrier protein] isomerase: fabA; 3-hydroxyacyl-[acyl-carrier-protein] dehydratase: fabZ.
28. trans-Hexadec-2-enoyl-[acp] => Hexadecanoyl-[acp]. Hexadecanoyl-[acp] + NAD+ <=> trans-Hexadec-2-enoyl-[acp] + NADH + H+ (R04969, EC 1.3.1.9). Catalysed by enoyl-[acyl-carrier protein] reductase I: KWG56_17080. Alternatively: Hexadecanoyl-[acp] + NADP+ <=> trans-Hexadec-2-enoyl-[acp] + NADPH + H+ (R04970, EC 1.3.1.10). Catalysed by enoyl-[acyl-carrier protein] reductase I: KWG56_17080.

Reaction sequence 2 (genes listed for only part of it)
1. Palmitoyl-CoA => trans-Hexadec-2-enoyl-CoA. Palmitoyl-CoA + FAD <=> trans-Hexadec-2-enoyl-CoA + FADH2 (R01279, EC 1.3.8.7, 1.3.8.8, 1.3.99.-). Catalysed by acyl-CoA dehydrogenase: KWG56_04410, KWG56_07965; long-chain-acyl-CoA dehydrogenase: KWG56_11345; acyl-CoA dehydrogenase: KWG56_06495, KWG56_10940.
2. trans-Hexadec-2-enoyl-CoA <=> (S)-3-Hydroxyhexadecanoyl-CoA. (S)-3-Hydroxyhexadecanoyl-CoA <=> trans-Hexadec-2-enoyl-CoA + H2O (R04738, EC 4.2.1.17). Catalysed by 3-hydroxyacyl-CoA dehydrogenase / enoyl-CoA hydratase / 3-hydroxybutyryl-CoA epimerase: KWG56_13125.
3. (S)-3-Hydroxyhexadecanoyl-CoA <=> 3-Oxopalmitoyl-CoA. (S)-3-Hydroxyhexadecanoyl-CoA + NAD+ <=> 3-Oxopalmitoyl-CoA + NADH + H+ (R04737, EC 1.1.1.35). Catalysed by 3-hydroxyacyl-CoA dehydrogenase / enoyl-CoA hydratase / 3-hydroxybutyryl-CoA epimerase: KWG56_13125.
4. 3-Oxopalmitoyl-CoA <=> Tetradecanoyl-CoA + Acetyl-CoA. Tetradecanoyl-CoA + Acetyl-CoA <=> CoA + 3-Oxopalmitoyl-CoA (R03991, EC 2.3.1.16). Catalysed by acetyl-CoA acyltransferase: KWG56_17335.
5. Tetradecanoyl-CoA => trans-Tetradec-2-enoyl-CoA. Tetradecanoyl-CoA + FAD <=> trans-Tetradec-2-enoyl-CoA + FADH2 (R03990, EC 1.3.8.7, 1.3.8.8, 1.3.99.-). Catalysed by acyl-CoA dehydrogenase: KWG56_04410, KWG56_07965; long-chain-acyl-CoA dehydrogenase: KWG56_11345; acyl-CoA dehydrogenase: KWG56_06495, KWG56_10940.
6. trans-Tetradec-2-enoyl-CoA <=> (S)-3-Hydroxytetradecanoyl-CoA. (S)-3-Hydroxytetradecanoyl-CoA <=> trans-Tetradec-2-enoyl-CoA + H2O (R04740, EC 4.2.1.17). Catalysed by 3-hydroxyacyl-CoA dehydrogenase / enoyl-CoA hydratase / 3-hydroxybutyryl-CoA epimerase: KWG56_13125.
7. (S)-3-Hydroxytetradecanoyl-CoA <=> 3-Oxotetradecanoyl-CoA. (S)-3-Hydroxytetradecanoyl-CoA + NAD+ <=> 3-Oxotetradecanoyl-CoA + NADH (R04739, EC 1.1.1.35). Catalysed by 3-hydroxyacyl-CoA dehydrogenase / enoyl-CoA hydratase / 3-hydroxybutyryl-CoA epimerase: KWG56_13125.
8. 3-Oxotetradecanoyl-CoA <=> Lauroyl-CoA + Acetyl-CoA. Lauroyl-CoA + Acetyl-CoA <=> CoA + 3-Oxotetradecanoyl-CoA (R03858, EC 2.3.1.16). Catalysed by acetyl-CoA acyltransferase: KWG56_17335.
9. Lauroyl-CoA => 2-trans-Dodecenoyl-CoA. Lauroyl-CoA + FAD <=> 2-trans-Dodecenoyl-CoA + FADH2 (R03857, EC 1.3.8.7, 1.3.8.8, 1.3.99.-). Catalysed by acyl-CoA dehydrogenase: KWG56_04410, KWG56_07965; long-chain-acyl-CoA dehydrogenase: KWG56_11345; acyl-CoA dehydrogenase: KWG56_06495, KWG56_10940.
10. 2-trans-Dodecenoyl-CoA <=> (S)-3-Hydroxydodecanoyl-CoA. (S)-3-Hydroxydodecanoyl-CoA <=> 2-trans-Dodecenoyl-CoA + H2O (R04170, EC 4.2.1.17). Catalysed by 3-hydroxyacyl-CoA dehydrogenase / enoyl-CoA hydratase / 3-hydroxybutyryl-CoA epimerase: KWG56_13125.
11. (S)-3-Hydroxydodecanoyl-CoA <=> 3-Oxododecanoyl-CoA. (S)-3-Hydroxydodecanoyl-CoA + NAD+ <=> 3-Oxododecanoyl-CoA + NADH + H+ (R04741, EC 1.1.1.35). Catalysed by 3-hydroxyacyl-CoA dehydrogenase / enoyl-CoA hydratase / 3-hydroxybutyryl-CoA epimerase: KWG56_13125.
12. 3-Oxododecanoyl-CoA <=> Decanoyl-CoA + Acetyl-CoA. Decanoyl-CoA + Acetyl-CoA <=> CoA + 3-Oxododecanoyl-CoA (R04742, EC 2.3.1.16). Catalysed by acetyl-CoA acyltransferase: KWG56_17335.
13. Decanoyl-CoA => trans-Dec-2-enoyl-CoA. Decanoyl-CoA + FAD <=> trans-Dec-2-enoyl-CoA + FADH2 (R04754, EC 1.3.8.7, 1.3.8.8, 1.3.99.-). Catalysed by acyl-CoA dehydrogenase: KWG56_04410, KWG56_07965; long-chain-acyl-CoA dehydrogenase: KWG56_11345; acyl-CoA dehydrogenase: KWG56_06495, KWG56_10940.
14. trans-Dec-2-enoyl-CoA <=> (S)-Hydroxydecanoyl-CoA. (S)-Hydroxydecanoyl-CoA <=> trans-Dec-2-enoyl-CoA + H2O (R04744, EC 4.2.1.17). Catalysed by 3-hydroxyacyl-CoA dehydrogenase / enoyl-CoA hydratase / 3-hydroxybutyryl-CoA epimerase: KWG56_13125.
15. (S)-Hydroxydecanoyl-CoA <=> 3-Oxodecanoyl-CoA. Reaction R04743. No gene is listed for this step.
16. 3-Oxodecanoyl-CoA <=> Octanoyl-CoA + Acetyl-CoA. Octanoyl-CoA + Acetyl-CoA <=> CoA + 3-Oxodecanoyl-CoA (R03778, EC 2.3.1.16). Catalysed by acetyl-CoA acyltransferase: KWG56_17335.
17. Octanoyl-CoA => trans-Oct-2-enoyl-CoA. Octanoyl-CoA + FAD <=> trans-Oct-2-enoyl-CoA + FADH2 (R03777, EC 1.3.8.7, 1.3.8.8, 1.3.99.-). Catalysed by acyl-CoA dehydrogenase: KWG56_04410, KWG56_07965; long-chain-acyl-CoA dehydrogenase: KWG56_11345; acyl-CoA dehydrogenase: KWG56_06495, KWG56_10940.
18. trans-Oct-2-enoyl-CoA <=> (S)-3-Hydroxyoctanoyl-CoA. (S)-3-Hydroxyoctanoyl-CoA <=> trans-Oct-2-enoyl-CoA + H2O (R04746, EC 4.2.1.17). Catalysed by 3-hydroxyacyl-CoA dehydrogenase / enoyl-CoA hydratase / 3-hydroxybutyryl-CoA epimerase: KWG56_13125.
19. (S)-3-Hydroxyoctanoyl-CoA <=> 3-Oxooctanoyl-CoA. (S)-3-Hydroxyoctanoyl-CoA + NAD+ <=> 3-Oxooctanoyl-CoA + NADH + H+ (R04745, EC 1.1.1.35). Catalysed by 3-hydroxyacyl-CoA dehydrogenase / enoyl-CoA hydratase / 3-hydroxybutyryl-CoA epimerase: KWG56_13125.
20. 3-Oxooctanoyl-CoA <=> Hexanoyl-CoA + Acetyl-CoA. Hexanoyl-CoA + Acetyl-CoA <=> CoA + 3-Oxooctanoyl-CoA (R04747, EC 2.3.1.16). Catalysed by acetyl-CoA acyltransferase: KWG56_17335.
21. Hexanoyl-CoA => trans-Hex-2-enoyl-CoA. Hexanoyl-CoA + FAD <=> trans-Hex-2-enoyl-CoA + FADH2 (R04751, EC 1.3.8.7, 1.3.8.8, 1.3.99.-). Catalysed by acyl-CoA dehydrogenase: KWG56_04410, KWG56_07965; long-chain-acyl-CoA dehydrogenase: KWG56_11345; acyl-CoA dehydrogenase: KWG56_06495, KWG56_10940.
22. trans-Hex-2-enoyl-CoA <=> (S)-Hydroxyhexanoyl-CoA. (S)-Hydroxyhexanoyl-CoA <=> trans-Hex-2-enoyl-CoA + H2O (R04749, EC 4.2.1.17). Catalysed by 3-hydroxyacyl-CoA dehydrogenase / enoyl-CoA hydratase / 3-hydroxybutyryl-CoA epimerase: KWG56_13125.
23. (S)-Hydroxyhexanoyl-CoA <=> 3-Oxohexanoyl-CoA. (S)-Hydroxyhexanoyl-CoA + NAD+ <=> 3-Oxohexanoyl-CoA + NADH + H+ (R04748, EC 1.1.1.35). Catalysed by 3-hydroxyacyl-CoA dehydrogenase / enoyl-CoA hydratase / 3-hydroxybutyryl-CoA epimerase: KWG56_13125.
24. 3-Oxohexanoyl-CoA <=> Butanoyl-CoA + Acetyl-CoA. Acetyl-CoA + Butanoyl-CoA <=> CoA + 3-Oxohexanoyl-CoA (R01177, EC 2.3.1.16, 2.3.1.9). Catalysed by acetyl-CoA C-acetyltransferase: KWG56_10840, KWG56_10925, KWG56_13130, KWG56_14490, KWG56_17335.
25. Butanoyl-CoA <=> Crotonoyl-CoA. Butanoyl-CoA + FAD <=> FADH2 + Crotonoyl-CoA (R01175, EC 1.3.8.7, 1.3.99.-). Catalysed by acyl-CoA dehydrogenase: KWG56_04410, KWG56_07965; acyl-CoA dehydrogenase: KWG56_06495, KWG56_10940.
26. Crotonoyl-CoA <=> (S)-3-Hydroxybutanoyl-CoA. (S)-3-Hydroxybutanoyl-CoA <=> Crotonoyl-CoA + H2O (R03026, EC 4.2.1.17). Catalysed by 3-hydroxyacyl-CoA dehydrogenase / enoyl-CoA hydratase / 3-hydroxybutyryl-CoA epimerase: KWG56_13125.
27. (S)-3-Hydroxybutanoyl-CoA <=> Acetoacetyl-CoA. (S)-3-Hydroxybutanoyl-CoA + NAD+ <=> Acetoacetyl-CoA + NADH + H+ (R01975, EC 1.1.1.35). Catalysed by 3-hydroxyacyl-CoA dehydrogenase / enoyl-CoA hydratase / 3-hydroxybutyryl-CoA epimerase: KWG56_13125.
28. Acetoacetyl-CoA <=> Acetyl-CoA. 2 Acetyl-CoA <=> CoA + Acetoacetyl-CoA (R00238, EC 2.3.1.16, 2.3.1.9). Catalysed by acetyl-CoA C-acetyltransferase: KWG56_10840, KWG56_10925, KWG56_13130, KWG56_14490, KWG56_17335.

Reaction sequence 3 (genes listed for only part of it)
1. Acetyl-CoA => Malonyl-CoA. ATP + Acetyl-CoA + HCO3- <=> ADP + Orthophosphate + Malonyl-CoA (R00742, EC 6.4.1.2). Catalysed by acetyl-CoA carboxylase, biotin carboxylase subunit: accC (KWG56_03570); acetyl-CoA carboxylase carboxyl transferase subunit alpha: KWG56_03665; acetyl-CoA carboxylase carboxyl transferase subunit beta: accD (KWG56_12405); acetyl-CoA carboxylase biotin carboxyl carrier protein: accB (KWG56_03575).
2. Malonyl-CoA => Malonyl-[acyl-carrier protein]. Malonyl-CoA + Acyl-carrier protein <=> CoA + Malonyl-[acyl-carrier protein] (R01626, EC 2.3.1.39). Catalysed by [acyl-carrier-protein] S-malonyltransferase: fabD (KWG56_03760).
3. From the substrate of step 1: Acetyl-CoA => Acetyl-[acyl-carrier protein]. Reaction R01624. No gene is listed for this step.
4. Acetyl-[acyl-carrier protein] + Malonyl-[acyl-carrier protein] => Acetoacetyl-[acp]. Reaction R04355 (fabB, fabF), as in step 1 of reaction sequence 1.
  Alternative to steps 3-4: Acetyl-CoA + Malonyl-[acyl-carrier protein] => Acetoacetyl-[acp]. Acetyl-CoA + Malonyl-[acyl-carrier protein] <=> Acetoacetyl-[acp] + CoA + CO2 (R10707, EC 2.3.1.180). Catalysed by 3-oxoacyl-[acyl-carrier-protein] synthase III: KWG56_03380, KWG56_05160.

Further reactions
  Hexadecanoic acid => Palmitoyl-CoA. ATP + Hexadecanoic acid + CoA <=> AMP + Palmitoyl-CoA + Diphosphate (R01280, EC 6.2.1.3). Catalysed by long-chain-fatty-acid---CoA ligase: KWG56_10920.
  Hexadecanoyl-[acp] => 3-Oxostearoyl-[acp]. Hexadecanoyl-[acp] + Malonyl-[acyl-carrier protein] <=> 3-Oxostearoyl-[acp] + Acyl-carrier protein + CO2 (R07762, EC 2.3.1.179, 2.3.1.41). Catalysed by 3-oxoacyl-[acyl-carrier-protein] synthase I: fabB; 3-oxoacyl-[acyl-carrier-protein] synthase II: fabF.
  3-Oxostearoyl-[acp] => (3R)-3-Hydroxyoctadecanoyl-[acyl-carrier protein]. 3-Oxostearoyl-[acp] + NADPH + H+ <=> (3R)-3-Hydroxyoctadecanoyl-[acyl-carrier protein] + NADP+ (R07763, EC 1.1.1.100). Catalysed by 3-oxoacyl-[acyl-carrier protein] reductase: fabG, KWG56_09905, KWG56_10935, KWG56_15285, KWG56_16510.
  (3R)-3-Hydroxyoctadecanoyl-[acyl-carrier protein] => (2E)-Octadecenoyl-[acp]. (3R)-3-Hydroxyoctadecanoyl-[acyl-carrier protein] <=> (2E)-Octadecenoyl-[acp] + H2O (R07764, EC 2.3.1.-, 4.2.1.-). Catalysed by 3-hydroxyacyl-[acyl-carrier-protein] dehydratase: fabZ.
  (2E)-Octadecenoyl-[acp] => Octadecanoyl-[acyl-carrier protein]. (2E)-Octadecenoyl-[acp] + NADH + H+ <=> Octadecanoyl-[acyl-carrier protein] + NAD+ (R07765, EC 1.3.1.9). Catalysed by enoyl-[acyl-carrier protein] reductase I: KWG56_17080.

The pathway described above: Fatty acid metabolism - Brevundimonas nasdae
KEGG pathway bnd01212
Class: Pathway map

Modules complete in this genome
  beta-Oxidation, acyl-CoA synthesis (M00086)
  Fatty acid biosynthesis, initiation (M00082)
  Fatty acid biosynthesis, elongation (M00083)
  beta-Oxidation (M00087)

Related pathways
  Citrate cycle (TCA cycle)
